NT5037 (franciscozorrilla/melanie_screen_GEMs): Sulfur metabolism
Organism: an organism or community that the file does not name
3 reactions and 1 gene.
The model file names no subsystems; reactions are grouped by the subsystem or pathway that their identifiers have in BiGG, VMH, KEGG or MetaCyc, so a group may be only a fragment of its pathway.

- Aminoacetaldehyde + H2O + NAD+ → Glycine + 2 H+ + NADH in the cytosol. Aminoacetaldehyde oxidation, encoded by NC_014376_1_1707.
- 3 H2O + 3 NADP+ + Methanethiol ⇌ 4 H+ + Methanesulfonate + 3 NADPH in the cytosol. Metanesulfonate reductase  NADPH2 (EC 1.8.2.2), no gene assigned.
- 5 H+ + 3 NADPH + Sulfite → 3 H2O + Hydrogen sulfide + 3 NADP+ in the cytosol. Sulfite reductase (NADPH2) (EC 1.8.1.2), no gene assigned.